formaldehyde assimilation I (serine pathway) in an organism or community that the file does not name
Subsystem of CA (cumbof/muODE), a genome-scale metabolic model of an organism or community that the file does not name. It holds 7 reactions and 4 genes.

1. 3-phospho-D-glycerate 1,2-phosphomutase, EC 5.4.2.11
   H+ + 1,3-Bisphospho-D-glycerate => DPG  (cytosol)

2. 2,3-bisphospho-D-glycerate 2-phosphohydrolase, EC 5.4.2.11
   H2O + DPG => Phosphate + 2 H+ + 3-Phosphoglycerate  (cytosol)

3. 2-Phospho-D-glycerate 2,3-phosphomutase, EC 5.4.2.12
   2-Phospho-D-glycerate <=> 3-Phosphoglycerate  (cytosol)
   Genes: AAVN02000012_1_10

4. 3-Phospho-D-erythronate hydro-lyase, EC 4.2.1.11
   3-Phospho-D-erythronate <=> H2O + Phosphoenol-4-deoxy-3-tetrulosonate  (cytosol)
   Genes: AAVN02000009_1_48

5. ATP:(R)-glycerate 2-phosphotransferase, EC 2.7.1.165
   ATP + Glycerate => H+ + ADP + 2-Phospho-D-glycerate  (cytosol)
   Genes: AAVN02000007_1_42

6. 2-phospho-D-glycerate hydro-lyase (phosphoenolpyruvate-forming), EC 4.2.1.11
   2-Phospho-D-glycerate <=> H2O + Phosphoenolpyruvate  (cytosol)
   Genes: AAVN02000009_1_48

7. phosphate:oxaloacetate carboxy-lyase (adding phosphate;phosphoenolpyruvate-forming), EC 4.1.1.31
   H2O + CO2 + Phosphoenolpyruvate => Phosphate + H+ + Oxaloacetate  (cytosol)
   Genes: AAVN02000002_1_324